G in an organism or community that the file does not name (part 3 of 6)
Subsystem of Leaf33 (apachecolab/GEM-Generation-Pipeline), a genome-scale metabolic model of an organism or community that the file does not name. It holds 960 reactions and 294 genes.

- ATP [cytosol] + H_2O [cytosol] + Maltoheptaose [extracellular space] => ADP [cytosol] + H+ [cytosol] + Maltoheptaose [cytosol] + Phosphate [cytosol]. MALTHPabc, encoded by WP_056422905.1.
- ATP [cytosol] + H_2O [cytosol] + Maltose [periplasm] => ADP [cytosol] + H+ [cytosol] + Maltose [cytosol] + Phosphate [cytosol]. Maltose transport via ABC system (periplasm) (EC 3.6.3.19), encoded by WP_056422905.1.
- Maltose + Phosphate => H_2O + Maltose 6'-phosphate in the cytosol. MNXR86162, encoded by WP_056428873.1.
- H_2O + Mannobiose (beta-1,4) => 2 D-Mannose in the cytosol. Mannase, encoded by WP_056427641.1.
- H_2O + Mannotriose (beta-1,4) => D-Mannose + Mannobiose (beta-1,4) in the cytosol. Mannase, encoded by WP_056427641.1.
- H_2O + Mannotetraose => D-Mannose + Mannotriose (beta-1,4) in the cytosol. Mannase, encoded by WP_056427641.1.
- ATP [cytosol] + H_2O [cytosol] + Mannotetraose [extracellular space] => ADP [cytosol] + H+ [cytosol] + Mannotetraose [cytosol] + Phosphate [cytosol]. Mannotetraose transport via ABC transporter, no gene assigned.
- ATP [cytosol] + H_2O [cytosol] + L Methionine S oxide [extracellular space] => ADP [cytosol] + H+ [cytosol] + L Methionine S oxide [cytosol] + Phosphate [cytosol]. L methionine S oxide transport via ABC system, encoded by WP_056421851.1.
- L Methionine S oxide + Reduced thioredoxin => H_2O + L-Methionine + Oxidized thioredoxin in the cytosol. L methionine S oxide reductase  trdrd (EC 1.8.4.13, 1.8.4.14), encoded by WP_056422846.1.
- ATP [cytosol] + H_2O [cytosol] + L-Methionine [periplasm] => ADP [cytosol] + H+ [cytosol] + L-Methionine [cytosol] + Phosphate [cytosol]. L-methionine transport via ABC system (periplasm), encoded by WP_056421517.1.
- Hydrogen peroxide + L-Methionine => H_2O + L Methionine S oxide in the cytosol. L methionine S oxide reductase  H2O2, encoded by WP_056422846.1.
- Dextrin + 2 H_2O => 2 D-Glucose in the cytosol. Maltodextrin glucosidase  dextrin, encoded by WP_200911500.1.
- ATP [cytosol] + H_2O [cytosol] + Molybdate [cytosol] => ADP [cytosol] + H+ [cytosol] + Molybdate [extracellular space] + Phosphate [cytosol]. T06232b (EC 3.6.3.29), encoded by WP_056421851.1.
- Molybdate [extracellular space] <=> Molybdate [periplasm]. Molybdate transport via diffusion (extracellular to periplasm), encoded by WP_056421839.1 or WP_200911474.1.
- ATP [cytosol] + H_2O [cytosol] + Molybdate [periplasm] => ADP [cytosol] + H+ [cytosol] + Molybdate [cytosol] + Phosphate [cytosol]. Molybdate transport via ABC system (periplasm) (EC 3.6.3.29), encoded by WP_056421851.1 or WP_056422438.1 or (WP_056422435.1 and WP_056422438.1 and WP_056426554.1).
- H_2O + Nicotinamide adenine dinucleotide => AMP + 2 H+ + NMN in the cytosol. NAD diphosphatase (EC 3.6.1.22, 3.6.1.9), encoded by WP_056421668.1 or WP_056422698.1 or WP_056426239.1.
- H_2O + Nicotinamide adenine dinucleotide - reduced => (R)-NADHX in the cytosol. NADH hydratase, spontaneous (no gene).
- Adenosine 5'-(3-{5-[(2S)-5-carbamoyl-2-hydroxy-3,4-dihydropyridin-1-yl]-5-deoxy-?-D-ribofuranosyl} dihydrogen diphosphate) <=> (R)-NADHX in the cytosol. NADHX epimerase, encoded by WP_235524025.1.
- H_2O + Nicotinamide adenine dinucleotide phosphate - reduced => (R)-NADPHX in the cytosol. NADPH hydratase, spontaneous (no gene).
- (R)-NADPHX <=> (S)-NADPHX in the cytosol. NADPHX epimerase, encoded by WP_235524025.1.
- ADP + (S)-NADPHX => AMP + H+ + Nicotinamide adenine dinucleotide phosphate - reduced + Phosphate in the cytosol. NADPHX dehydratase, encoded by WP_235524025.1.
- H_2O + N-Formyl maleamic acid => Formate + H+ + Maleamate in the cytosol. N Formyl maleate deformylase (EC 3.5.1.106), encoded by WP_056425259.1.
- H_2O + Maleamate => Maleate + Ammonium in the cytosol. Pyrazinamidase (EC 3.5.1.107), no gene assigned.
- Maleate <=> Fumarate in the cytosol. Maleate cis trans isomerase (EC 5.2.1.1), no gene assigned.
- ATP [cytosol] + H_2O [cytosol] + Nickel [periplasm] => ADP [cytosol] + H+ [cytosol] + Nickel [cytosol] + Phosphate [cytosol]. Nickel transport via ABC system (uptake, periplasm) (EC 3.6.3.24), encoded by WP_056422156.1 or WP_235524043.1.
- H+ [periplasm] + Nickel [cytosol] => H+ [cytosol] + Nickel [periplasm]. Nickle (Ni+2) transport out via proton antiport (periplasm), encoded by WP_056423025.1 or WP_056423196.1.
- Nickel [extracellular space] <=> Nickel [periplasm]. Nickel transport via diffusion (extracellular to periplasm), encoded by WP_056421839.1 or WP_200911474.1.
- H+ [periplasm] + Potassium [periplasm] + Nickel [cytosol] => H+ [cytosol] + Potassium [cytosol] + Nickel [periplasm]. Nickel transport out via antiport (periplasm), encoded by WP_056423196.1 or WP_156347021.1.
- ATP + H_2O => ADP + H+ + Phosphate in the cytosol. Nucleoside-triphosphatase (ATP) (EC 3.6.1.15, 3.6.1.3, 3.6.1.5, 3.6.1.8, 3.6.3.1, 3.6.3.10, 3.6.3.11, 3.6.3.12, 3.6.3.14, 3.6.3.15, 3.6.3.16, 3.6.3.17, 3.6.3.18, 3.6.3.19, 3.6.3.2, 3.6.3.20, 3.6.3.21, 3.6.3.22, 3.6.3.23, 3.6.3.24, 3.6.3.25, 3.6.3.26, 3.6.3.27, 3.6.3.28, 3.6.3.29, 3.6.3.3, 3.6.3.30, 3.6.3.31, 3.6.3.32, 3.6.3.33, 3.6.3.34, 3.6.3.35, 3.6.3.36, 3.6.3.37, 3.6.3.38, 3.6.3.39, 3.6.3.4, 3.6.3.40, 3.6.3.41, 3.6.3.42, 3.6.3.43, 3.6.3.44, 3.6.3.46, 3.6.3.47, 3.6.3.48, 3.6.3.49, 3.6.3.5, 3.6.3.50, 3.6.3.51, 3.6.3.52, 3.6.3.53, 3.6.3.54, 3.6.3.6, 3.6.3.7, 3.6.3.8, 3.6.3.9, 3.6.4.1, 3.6.4.10, 3.6.4.11, 3.6.4.12, 3.6.4.13, 3.6.4.2, 3.6.4.3, 3.6.4.4, 3.6.4.5, 3.6.4.6, 3.6.4.7, 3.6.4.8, 3.6.4.9), encoded by WP_056426220.1.
- GTP + H_2O => GMP + H+ + Diphosphate in the cytosol. Nucleoside triphosphate pyrophosphorylase (gtp) (EC 3.6.1.-, 3.6.1.8, 3.6.1.9), encoded by WP_056424790.1 or WP_056425756.1.
- DCTP + H_2O => DCMP + H+ + Diphosphate in the cytosol. Nucleoside triphosphate pyrophosphorylase (dctp) (EC 3.6.1.12, 3.6.1.65, 3.6.1.9), encoded by WP_056424790.1 or WP_056425756.1.
- CTP + H_2O => CMP + H+ + Diphosphate in the cytosol. Nucleoside triphosphate pyrophosphorylase (ctp) (EC 3.6.1.65, 3.6.1.8, 3.6.1.9), encoded by WP_056424790.1 or WP_056425756.1.
- DATP + H_2O => DAMP + H+ + Diphosphate in the cytosol. Nucleoside triphosphate pyrophosphorylase (datp) (EC 3.6.1.19, 3.6.1.9), encoded by WP_056424790.1.
- ATP + H_2O => AMP + H+ + Diphosphate in the cytosol. Nucleoside triphosphate pyrophosphorylase (atp) (EC 3.6.1.8, 3.6.1.9), encoded by WP_056424790.1.
- 2-oxepin-2(3H)-ylideneacetyl-CoA + 2 H_2O + Nicotinamide adenine dinucleotide phosphate => 3-oxo-5,6-dehydrosuberyl-CoA + 2 H+ + Nicotinamide adenine dinucleotide phosphate - reduced in the cytosol. Oxepin-CoA hydrolase/ 3-oxo-5,6-dehydrosuberyl-CoA semialdehyde dehydrogenase (NADP+), encoded by WP_056424117.1.
- 3-oxo-5,6-dehydrosuberyl-CoA + Coenzyme A => 2,3-dehydroadipyl-CoA + Acetyl-CoA in the cytosol. 3-oxo-5,6-dehydrosuberyl-CoA thiolase (EC 2.3.1.223), encoded by WP_056423971.1.
- ATP [cytosol] + H_2O [cytosol] + 1,2-didodecanoyl-sn-glycerol 3-phosphate [cytosol] => ADP [cytosol] + H+ [cytosol] + 1,2-didodecanoyl-sn-glycerol 3-phosphate [periplasm] + Phosphate [cytosol]. Phosphatidate transport via ABC system (n-C12:0, periplasm), encoded by WP_056421816.1 or WP_056427730.1 or WP_162233304.1.
- ATP [cytosol] + H_2O [cytosol] + 1,2-ditetradecanoyl-sn-glycerol 3-phosphate [cytosol] => ADP [cytosol] + H+ [cytosol] + 1,2-ditetradecanoyl-sn-glycerol 3-phosphate [periplasm] + Phosphate [cytosol]. Phosphatidate transport via ABC system (n-C14:0, periplasm), encoded by WP_056421816.1 or WP_056427730.1 or WP_162233304.1.
- H_2O + 1,2-ditetradecanoyl-sn-glycerol 3-phosphate => 1,2-Diacyl-sn-glycerol (ditetradecanoyl, n-C14:0) + Phosphate in the periplasm. Phosphatidate phosphatase (periplasmic, n-C14:0), no gene assigned.
- 1,2-Diacyl-sn-glycerol (ditetradecanoyl, n-C14:0) [periplasm] => 1,2-Diacyl-sn-glycerol (ditetradecanoyl, n-C14:0) [cytosol]. 1,2 diacylglycerol transport via flipping (periplasm to cytoplasm, n-C14:0), no gene assigned.
- ATP [cytosol] + H_2O [cytosol] + 1,2-ditetradec-7-enoyl-sn-glycerol 3-phosphate [cytosol] => ADP [cytosol] + H+ [cytosol] + 1,2-ditetradec-7-enoyl-sn-glycerol 3-phosphate [periplasm] + Phosphate [cytosol]. Phosphatidate transport via ABC system (n-C14:1, periplasm), encoded by WP_056421816.1 or WP_056427730.1 or WP_162233304.1.
- ATP [cytosol] + H_2O [cytosol] + 1,2-dihexadecanoyl-sn-glycerol 3-phosphate [cytosol] => ADP [cytosol] + H+ [cytosol] + 1,2-dihexadecanoyl-sn-glycerol 3-phosphate [periplasm] + Phosphate [cytosol]. Phosphatidate transport via ABC system (n-C16:0, periplasm), encoded by WP_056421816.1 or WP_056427730.1 or WP_162233304.1.
- ATP [cytosol] + H_2O [cytosol] + 1,2-dihexadec-9-enoyl-sn-glycerol 3-phosphate [cytosol] => ADP [cytosol] + H+ [cytosol] + 1,2-dihexadec-9-enoyl-sn-glycerol 3-phosphate [periplasm] + Phosphate [cytosol]. Phosphatidate transport via ABC system (n-C16:1, periplasm), encoded by WP_056421816.1 or WP_056427730.1 or WP_162233304.1.
- H_2O + 1,2-dihexadec-9-enoyl-sn-glycerol 3-phosphate => 2-hexadec-9-enoyl-sn-glycerol 3-phosphate + Hexadecenoate (n-C16:1) in the periplasm. Phospholipase A1 (phosphatidate, n-C16:1) (periplasm), no gene assigned.
- 2-hexadec-9-enoyl-sn-glycerol 3-phosphate [periplasm] => 2-hexadec-9-enoyl-sn-glycerol 3-phosphate [cytosol]. 2-Acyl-sn-glycero-3-phosphatidate (n-C16:1) transporter via facilitated diffusion (periplasm), no gene assigned.
- ATP [cytosol] + H_2O [cytosol] + 1,2-dioctadecanoyl-sn-glycerol 3-phosphate [cytosol] => ADP [cytosol] + H+ [cytosol] + 1,2-dioctadecanoyl-sn-glycerol 3-phosphate [periplasm] + Phosphate [cytosol]. Phosphatidate transport via ABC system (n-C18:0, periplasm), encoded by WP_056421816.1 or WP_056427730.1 or WP_162233304.1.
- H_2O + 1,2-dioctadecanoyl-sn-glycerol 3-phosphate => 1,2-Diacyl-sn-glycerol (dioctadecanoyl, n-C18:0) + Phosphate in the periplasm. Phosphatidate phosphatase (periplasmic, n-C18:0), no gene assigned.
- 1,2-Diacyl-sn-glycerol (dioctadecanoyl, n-C18:0) [periplasm] => 1,2-Diacyl-sn-glycerol (dioctadecanoyl, n-C18:0) [cytosol]. 1,2 diacylglycerol transport via flipping (periplasm to cytoplasm, n-C18:0), no gene assigned.
- ATP [cytosol] + H_2O [cytosol] + 1,2-dioctadec-11-enoyl-sn-glycerol 3-phosphate [cytosol] => ADP [cytosol] + H+ [cytosol] + 1,2-dioctadec-11-enoyl-sn-glycerol 3-phosphate [periplasm] + Phosphate [cytosol]. Phosphatidate transport via ABC system (n-C18:1, periplasm), encoded by WP_056421816.1 or WP_056427730.1 or WP_162233304.1.
- H_2O + 1,2-dioctadec-11-enoyl-sn-glycerol 3-phosphate => 1,2-Diacyl-sn-glycerol (dioctadec-11-enoyl, n-C18:1) + Phosphate in the periplasm. Phosphatidate phosphatase (periplasmic, n-C18:1), no gene assigned.
- 1,2-Diacyl-sn-glycerol (dioctadec-11-enoyl, n-C18:1) [periplasm] => 1,2-Diacyl-sn-glycerol (dioctadec-11-enoyl, n-C18:1) [cytosol]. 1,2 diacylglycerol transport via flipping (periplasm to cytoplasm, n-C18:1), no gene assigned.
- H_2O + 1,2-dihexadec-9-enoyl-sn-glycerol 3-phosphate => 1,2-Diacyl-sn-glycerol (dihexadec-9-enoyl, n-C16:1) + Phosphate in the cytosol. Phosphatidate phosphatase (n-C16:1), encoded by WP_082441919.1.
- H_2O + 1,2-dioctadec-11-enoyl-sn-glycerol 3-phosphate => 1,2-Diacyl-sn-glycerol (dioctadec-11-enoyl, n-C18:1) + Phosphate in the cytosol. Phosphatidate phosphatase (n-C18:1), encoded by WP_082441919.1.
- ATP [cytosol] + H_2O [cytosol] + Phosphatidylethanolamine (didodecanoyl, n-C12:0) [cytosol] => ADP [cytosol] + H+ [cytosol] + Phosphatidylethanolamine (didodecanoyl, n-C12:0) [periplasm] + Phosphate [cytosol]. Phosphatidylethanolamine transport via ABC system (n-C12:0, periplasm), encoded by WP_056421816.1 or WP_056427730.1 or WP_162233304.1.
- H_2O + Phosphatidylethanolamine (didodecanoyl, n-C12:0) => 2-Acyl-sn-glycero-3-phosphoethanolamine (n-C12:0) + Dodecanoate (n-C12:0) + H+ in the periplasm. Phospholipase A1 (phosphatidylethanolamine, n-C12:0) (periplasm), no gene assigned.
- 2-Acyl-sn-glycero-3-phosphoethanolamine (n-C12:0) [periplasm] => 2-Acyl-sn-glycero-3-phosphoethanolamine (n-C12:0) [cytosol]. 2-Acyl-sn-glycero-3-phosphoethanolamine (n-C12:0) transporter via facilitated diffusion (periplasm), no gene assigned.
- Dodecanoate (n-C12:0) [periplasm] + H+ [periplasm] => Dodecanoate (n-C12:0) [cytosol] + H+ [cytosol]. Dodecanoate transport via proton symport, encoded by WP_056422942.1.
- ATP [cytosol] + Coenzyme A [cytosol] + Dodecanoate (n-C12:0) [periplasm] + H+ [periplasm] => AMP [cytosol] + Dodecanoyl-CoA (n-C12:0CoA) [cytosol] + H+ [cytosol] + Diphosphate [cytosol]. Fatty-acid-CoA ligase (dodecanoate transport via vectoral Co-A coupling), encoded by WP_056426844.1.
- Dodecanoyl-CoA (n-C12:0CoA) + Flavin adenine dinucleotide oxidized <=> Trans-Dodec-2-enoyl-CoA + Flavin adenine dinucleotide reduced in the cytosol. Acyl-CoA dehydrogenase (dodecanoyl-CoA) (EC 1.3.3.6, 1.3.8.7, 1.3.8.8, 1.3.99.-, 1.3.99.3), encoded by WP_056424299.1 or WP_056424316.1 or WP_056425901.1.
- (R)-3-Hydroxydodecanoyl-CoA <=> Trans-Dodec-2-enoyl-CoA + H_2O in the cytosol. 3 hydroxyacyl Coa dehydratase   3R  3 hydroxydodecanoyl CoA, encoded by WP_056422082.1.
- ATP [cytosol] + H_2O [cytosol] + Phosphatidylethanolamine (ditetradec-7-enoyl, n-C14:1) [cytosol] => ADP [cytosol] + H+ [cytosol] + Phosphatidylethanolamine (ditetradec-7-enoyl, n-C14:1) [periplasm] + Phosphate [cytosol]. Phosphatidylethanolamine transport via ABC system (n-C14:1, periplasm), encoded by WP_056421816.1 or WP_056427730.1 or WP_162233304.1.
- H_2O + Phosphatidylethanolamine (ditetradec-7-enoyl, n-C14:1) => 2-Acyl-sn-glycero-3-phosphoethanolamine (n-C14:1) + H+ + Tetradecenoate (n-C14:1) in the periplasm. Phospholipase A1 (phosphatidylethanolamine, n-C14:1) (periplasm), no gene assigned.
- 2-Acyl-sn-glycero-3-phosphoethanolamine (n-C14:1) [periplasm] => 2-Acyl-sn-glycero-3-phosphoethanolamine (n-C14:1) [cytosol]. 2-Acyl-sn-glycero-3-phosphoethanolamine (n-C14:1) transporter via facilitated diffusion (periplasm), no gene assigned.
- ATP [cytosol] + Coenzyme A [cytosol] + H+ [periplasm] + Tetradecenoate (n-C14:1) [periplasm] => AMP [cytosol] + H+ [cytosol] + Diphosphate [cytosol] + Tetradecenoyl-CoA (n-C14:1CoA) [cytosol]. Fatty-acid-CoA ligase (tetradecenoate transport via vectoral Co-A coupling), encoded by WP_056426844.1.
- Flavin adenine dinucleotide oxidized + Tetradecenoyl-CoA (n-C14:1CoA) <=> Flavin adenine dinucleotide reduced + Trans cis tetradeca 2 7 dienoyl CoA in the cytosol. Acyl CoA dehydrogenase  cis tetradec 7 enoyl CoA, no gene assigned.
- (R)-3-hydroxy-cis-myristol-7-eoyl-CoA <=> H_2O + Trans cis tetradeca 2 7 dienoyl CoA in the cytosol. 3 hydroxyacyl Coa dehydratase   3R  3 hydroxy  7Z  tetradecenyl CoA, encoded by WP_056422082.1.
- ATP [cytosol] + H_2O [cytosol] + Phosphatidylethanolamine (dihexadec-9enoyl, n-C16:1) [cytosol] => ADP [cytosol] + H+ [cytosol] + Phosphatidylethanolamine (dihexadec-9enoyl, n-C16:1) [periplasm] + Phosphate [cytosol]. Phosphatidylethanolamine transport via ABC system (n-C16:1, periplasm), encoded by WP_056421816.1 or WP_056427730.1 or WP_162233304.1.
- H_2O + Phosphatidylethanolamine (dihexadec-9enoyl, n-C16:1) => 2-Acyl-sn-glycero-3-phosphoethanolamine (n-C16:1) + H+ + Hexadecenoate (n-C16:1) in the periplasm. Phospholipase A1 (phosphatidylethanolamine, n-C16:1) (periplasm), no gene assigned.
- 2-Acyl-sn-glycero-3-phosphoethanolamine (n-C16:1) [periplasm] => 2-Acyl-sn-glycero-3-phosphoethanolamine (n-C16:1) [cytosol]. 2-Acyl-sn-glycero-3-phosphoethanolamine (n-C16:1) transporter via facilitated diffusion (periplasm), encoded by WP_056423662.1.
- 2-Acyl-sn-glycero-3-phosphoethanolamine (n-C16:1) + Cis-hexadec-9-enoyl-[acyl-carrier protein] (n-C16:1) => Acyl carrier protein + Phosphatidylethanolamine (dihexadec-9enoyl, n-C16:1) in the cytosol. 2 acyl acyl carrier protein glycerophospho glycerol acyltransferase  n C160, encoded by WP_056423662.1.
- ATP [cytosol] + H_2O [cytosol] + Phosphatidylethanolamine (dioctadec-11-enoyl, n-C18:1) [cytosol] => ADP [cytosol] + H+ [cytosol] + Phosphatidylethanolamine (dioctadec-11-enoyl, n-C18:1) [periplasm] + Phosphate [cytosol]. Phosphatidylethanolamine transport via ABC system (n-C18:1, periplasm), encoded by WP_056421816.1 or WP_056427730.1 or WP_162233304.1.
- H_2O + Phosphatidylethanolamine (dioctadec-11-enoyl, n-C18:1) => 2-Acyl-sn-glycero-3-phosphoethanolamine (n-C18:1) + H+ + Vaccenic acid in the periplasm. Phospholipase A1  phosphatidylethanolamine  n C181   periplasm, no gene assigned.
- 2-Acyl-sn-glycero-3-phosphoethanolamine (n-C18:1) [periplasm] => 2-Acyl-sn-glycero-3-phosphoethanolamine (n-C18:1) [cytosol]. 2-Acyl-sn-glycero-3-phosphoethanolamine (n-C18:1) transporter via facilitated diffusion (periplasm), encoded by WP_056423662.1.
- 2-Acyl-sn-glycero-3-phosphoethanolamine (n-C18:1) + ATP + Octadecenoate (n-C18:1) => AMP + Phosphatidylethanolamine (dioctadec-11-enoyl, n-C18:1) + Diphosphate in the cytosol. 2-acyl-glycerophospho-ethanolamine acyltransferase (n-C18:1), no gene assigned.
- ATP [cytosol] + Coenzyme A [cytosol] + H+ [periplasm] + Vaccenic acid [periplasm] => AMP [cytosol] + H+ [cytosol] + Diphosphate [cytosol] + Vaccenyl coenzyme A [cytosol]. Fatty acid CoA ligase  octadecenoate transport via vectoral Co A coupling, no gene assigned.
- Flavin adenine dinucleotide oxidized + Vaccenyl coenzyme A <=> Flavin adenine dinucleotide reduced + Trans cis octadeca 2 11 dienoyl CoA in the cytosol. Acyl CoA dehydrogenase  vaccenyl CoA, no gene assigned.
- ATP [cytosol] + H_2O [cytosol] + Phenethylamine [periplasm] => ADP [cytosol] + H+ [cytosol] + Phenethylamine [cytosol] + Phosphate [cytosol]. Phenyl ethylamine transport via ABC system  periplasm, encoded by WP_056425124.1.
- ATP [cytosol] + H_2O [cytosol] + Phosphatidylglycerol (didodecanoyl, n-C12:0) [cytosol] => ADP [cytosol] + H+ [cytosol] + Phosphatidylglycerol (didodecanoyl, n-C12:0) [periplasm] + Phosphate [cytosol]. Phosphatidylglycerol transport via ABC system (n-C12:0, periplasm), encoded by WP_056421816.1 or WP_056427730.1 or WP_162233304.1.
- H_2O + Phosphatidylglycerol (didodecanoyl, n-C12:0) => 2-Acyl-sn-glycero-3-phosphoglycerol (n-C12:0) + Dodecanoate (n-C12:0) + H+ in the periplasm. Phospholipase A1 (phosphatidylglycerol, n-C12:0) (periplasm), no gene assigned.
- 2-Acyl-sn-glycero-3-phosphoglycerol (n-C12:0) [periplasm] => 2-Acyl-sn-glycero-3-phosphoglycerol (n-C12:0) [cytosol]. 2-Acyl-sn-glycero-3-phosphoglycerol (n-C12:0) transporter via facilitated diffusion (periplasm), no gene assigned.
- H_2O + Phosphatidylglycerol (didodecanoyl, n-C12:0) => 1-Acyl-sn-glycero-3-phosphoglycerol (n-C12:0) + Dodecanoate (n-C12:0) + H+ in the periplasm. Phospholipase A2 (phosphatidylglycerol, n-C12:0) (periplasm), no gene assigned.
- 1-Acyl-sn-glycero-3-phosphoglycerol (n-C12:0) + H_2O => Dodecanoate (n-C12:0) + Glycerophosphoglycerol + H+ in the periplasm. Lysophospholipase L1 (2-acylglycerophosphoglycerol, n-C12:0) (periplasm), no gene assigned.
- ATP [cytosol] + H_2O [cytosol] + Phosphatidylglycerol (ditetradecanoyl, n-C14:0) [cytosol] => ADP [cytosol] + H+ [cytosol] + Phosphatidylglycerol (ditetradecanoyl, n-C14:0) [periplasm] + Phosphate [cytosol]. Phosphatidylglycerol transport via ABC system (n-C14:0, periplasm), encoded by WP_056421816.1 or WP_056427730.1 or WP_162233304.1.
- 2 Phosphatidylglycerol (ditetradecanoyl, n-C14:0) <=> Cardiolipin (tetratetradecanoyl, n-C14:0) + Glycerol in the periplasm. Cardiolipin synthase (periplasmic, n-C14:0), encoded by WP_082441943.1 or WP_235524090.1.
- Cardiolipin (tetratetradecanoyl, n-C14:0) + H_2O => H+ + 1,2-ditetradecanoyl-sn-glycerol 3-phosphate + Phosphatidylglycerol (ditetradecanoyl, n-C14:0) in the periplasm. Cardiolipin hydrolase (periplasm, n-C14:0), no gene assigned.
- H_2O + Phosphatidylglycerol (ditetradecanoyl, n-C14:0) => 2-Acyl-sn-glycero-3-phosphoglycerol (n-C14:0) + H+ + Tetradecanoate (n-C14:0) in the periplasm. Phospholipase A1 (phosphatidylglycerol, n-C14:0) (periplasm), no gene assigned.
- 2-Acyl-sn-glycero-3-phosphoglycerol (n-C14:0) [periplasm] => 2-Acyl-sn-glycero-3-phosphoglycerol (n-C14:0) [cytosol]. 2-Acyl-sn-glycero-3-phosphoglycerol (n-C14:0) transporter via facilitated diffusion (periplasm), no gene assigned.
- 2-Acyl-sn-glycero-3-phosphoglycerol (n-C14:0) + ATP + Tetradecanoate (n-C14:0) => AMP + Phosphatidylglycerol (ditetradecanoyl, n-C14:0) + Diphosphate in the cytosol. 2-acyl-glycerophospho-glycerol acyltransferase (n-C14:0), no gene assigned.
- ATP [cytosol] + Coenzyme A [cytosol] + H+ [periplasm] + Tetradecanoate (n-C14:0) [periplasm] => AMP [cytosol] + H+ [cytosol] + Diphosphate [cytosol] + Tetradecanoyl-CoA (n-C14:0CoA) [cytosol]. Fatty-acid-CoA ligase (tetradecanoate transport via vectoral Co-A coupling), encoded by WP_056426844.1.
- Flavin adenine dinucleotide oxidized + Tetradecanoyl-CoA (n-C14:0CoA) <=> Flavin adenine dinucleotide reduced + Trans-Tetradec-2-enoyl-CoA in the cytosol. Acyl-CoA dehydrogenase (tetradecanoyl-CoA) (EC 1.3.3.6, 1.3.8.7, 1.3.8.8, 1.3.8.9, 1.3.99.-, 1.3.99.3), encoded by WP_056424299.1 or WP_056424316.1 or WP_056425901.1.
- (R)-3-hydroxytetradecanoyl-coa <=> H_2O + Trans-Tetradec-2-enoyl-CoA in the cytosol. 3 hydroxyacyl Coa dehydratase   3R  3 hydroxytetradecanoyl CoA, encoded by WP_056422082.1.
- ATP [cytosol] + H_2O [cytosol] + Phosphatidylglycerol (ditetradec-7-enoyl, n-C14:1) [cytosol] => ADP [cytosol] + H+ [cytosol] + Phosphatidylglycerol (ditetradec-7-enoyl, n-C14:1) [periplasm] + Phosphate [cytosol]. Phosphatidylglycerol transport via ABC system (n-C14:1, periplasm), encoded by WP_056421816.1 or WP_056427730.1 or WP_162233304.1.
- 2 Phosphatidylglycerol (ditetradec-7-enoyl, n-C14:1) <=> Cardiolipin (tetratetradec-7-enoyl, n-C14:1) + Glycerol in the periplasm. Cardiolipin synthase (periplasmic, n-C14:1), encoded by WP_082441943.1 or WP_235524090.1.
- Cardiolipin (tetratetradec-7-enoyl, n-C14:1) + H_2O => H+ + 1,2-ditetradec-7-enoyl-sn-glycerol 3-phosphate + Phosphatidylglycerol (ditetradec-7-enoyl, n-C14:1) in the periplasm. Cardiolipin hydrolase (periplasm, n-C14:1), no gene assigned.
- H_2O + Phosphatidylglycerol (ditetradec-7-enoyl, n-C14:1) => 2-Acyl-sn-glycero-3-phosphoglycerol (n-C14:1) + H+ + Tetradecenoate (n-C14:1) in the periplasm. Phospholipase A1 (phosphatidylglycerol, n-C14:1) (periplasm), no gene assigned.
- 2-Acyl-sn-glycero-3-phosphoglycerol (n-C14:1) [periplasm] => 2-Acyl-sn-glycero-3-phosphoglycerol (n-C14:1) [cytosol]. 2-Acyl-sn-glycero-3-phosphoglycerol (n-C14:1) transporter via facilitated diffusion (periplasm), no gene assigned.
- 2 Phosphatidylglycerol (dihexadecanoyl, n-C16:0) <=> Cardiolipin (tetrahexadecanoyl, n-C16:0) + Glycerol in the periplasm. Cardiolipin synthase (periplasmic, n-C16:0), encoded by WP_082441943.1 or WP_235524090.1.
- Cardiolipin (tetrahexadecanoyl, n-C16:0) + H_2O => H+ + 1,2-dihexadecanoyl-sn-glycerol 3-phosphate + Phosphatidylglycerol (dihexadecanoyl, n-C16:0) in the periplasm. Cardiolipin hydrolase (periplasm, n-C16:0), no gene assigned.
- 2 Phosphatidylglycerol (dioctadecanoyl, n-C18:0) <=> Cardiolipin (tetraoctadecanoyl, n-C18:0) + Glycerol in the periplasm. Cardiolipin synthase (periplasmic, n-C18:0), encoded by WP_082441943.1 or WP_235524090.1.
- Cardiolipin (tetraoctadecanoyl, n-C18:0) + H_2O => H+ + 1,2-dioctadecanoyl-sn-glycerol 3-phosphate + Phosphatidylglycerol (dioctadecanoyl, n-C18:0) in the periplasm. Cardiolipin hydrolase (periplasm, n-C18:0), no gene assigned.
- H_2O + Phosphatidylglycerol (dioctadecanoyl, n-C18:0) => 2-Acyl-sn-glycero-3-phosphoglycerol (n-C18:0) + H+ + Octadecanoate (n-C18:0) in the periplasm. Phospholipase A1 (phosphatidylglycerol, n-C18:0) (periplasm), no gene assigned.
- 2-Acyl-sn-glycero-3-phosphoglycerol (n-C18:0) [periplasm] => 2-Acyl-sn-glycero-3-phosphoglycerol (n-C18:0) [cytosol]. 2-Acyl-sn-glycero-3-phosphoglycerol (n-C18:0) transporter via facilitated diffusion (periplasm), encoded by WP_056423662.1.
- 2-Acyl-sn-glycero-3-phosphoglycerol (n-C18:0) + ATP + Octadecanoate (n-C18:0) => AMP + Phosphatidylglycerol (dioctadecanoyl, n-C18:0) + Diphosphate in the cytosol. 2-acyl-glycerophospho-glycerol acyltransferase (n-C18:0), no gene assigned.
- ATP [cytosol] + H_2O [cytosol] + Phosphatidylglycerol (dioctadecanoyl, n-C18:0) [cytosol] => ADP [cytosol] + H+ [cytosol] + Phosphatidylglycerol (dioctadecanoyl, n-C18:0) [periplasm] + Phosphate [cytosol]. Phosphatidylglycerol transport via ABC system (n-C18:0, periplasm), encoded by WP_056421816.1 or WP_056427730.1 or WP_162233304.1.
- ATP [cytosol] + Coenzyme A [cytosol] + H+ [periplasm] + Octadecanoate (n-C18:0) [periplasm] => AMP [cytosol] + H+ [cytosol] + Diphosphate [cytosol] + Stearoyl-CoA (n-C18:0CoA) [cytosol]. Fatty-acid-CoA ligase (octadecanoate transport via vectoral Co-A coupling), encoded by WP_056426844.1.
- Flavin adenine dinucleotide oxidized + Stearoyl-CoA (n-C18:0CoA) <=> Flavin adenine dinucleotide reduced + Trans-Octadec-2-enoyl-CoA in the cytosol. Acyl-CoA dehydrogenase (octadecanoyl-CoA), encoded by WP_056424316.1 or WP_056425901.1.
- 2 Phosphatidylglycerol (dioctadec-11-enoyl, n-C18:1) <=> Cardiolipin (tetraoctadec-11-enoyl, n-C18:1) + Glycerol in the periplasm. Cardiolipin synthase (periplasmic, n-C18:1), encoded by WP_082441943.1 or WP_235524090.1.
- Cardiolipin (tetraoctadec-11-enoyl, n-C18:1) + H_2O => H+ + 1,2-dioctadec-11-enoyl-sn-glycerol 3-phosphate + Phosphatidylglycerol (dioctadec-11-enoyl, n-C18:1) in the periplasm. Cardiolipin hydrolase (periplasm, n-C18:1), no gene assigned.
- H_2O + Phosphatidylglycerol (dioctadec-11-enoyl, n-C18:1) => 2-Acyl-sn-glycero-3-phosphoglycerol (n-C18:1) + H+ + Octadecenoate (n-C18:1) in the periplasm. Phospholipase A1 (phosphatidylglycerol, n-C18:1) (periplasm), no gene assigned.
- 2-Acyl-sn-glycero-3-phosphoglycerol (n-C18:1) [periplasm] => 2-Acyl-sn-glycero-3-phosphoglycerol (n-C18:1) [cytosol]. 2-Acyl-sn-glycero-3-phosphoglycerol (n-C18:1) transporter via facilitated diffusion (periplasm), encoded by WP_056423662.1.
- 2-Acyl-sn-glycero-3-phosphoglycerol (n-C18:1) + ATP + Octadecenoate (n-C18:1) => AMP + Phosphatidylglycerol (dioctadec-11-enoyl, n-C18:1) + Diphosphate in the cytosol. 2-acyl-glycerophospho-glycerol acyltransferase (n-C18:1), no gene assigned.
- ATP [cytosol] + H_2O [cytosol] + Phosphatidylglycerol (dioctadec-11-enoyl, n-C18:1) [cytosol] => ADP [cytosol] + H+ [cytosol] + Phosphatidylglycerol (dioctadec-11-enoyl, n-C18:1) [periplasm] + Phosphate [cytosol]. Phosphatidylglycerol transport via ABC system (n-C18:1, periplasm), encoded by WP_056421816.1 or WP_056427730.1 or WP_162233304.1.
- ATP [cytosol] + Coenzyme A [cytosol] + H+ [periplasm] + Octadecenoate (n-C18:1) [periplasm] => AMP [cytosol] + H+ [cytosol] + Octadecenoyl-CoA (n-C18:1CoA) [cytosol] + Diphosphate [cytosol]. Fatty-acid-CoA ligase (octadecenoate transport via vectoral Co-A coupling), encoded by WP_056426844.1.
- Flavin adenine dinucleotide oxidized + Octadecenoyl-CoA (n-C18:1CoA) <=> Flavin adenine dinucleotide reduced + Trans cis octadeca 2 9 dienoyl CoA in the cytosol. Acyl CoA dehydrogenase  acyl CoA dehydrogenase  oleicyl CoA   C181d9, no gene assigned.
- ATP [cytosol] + H_2O [cytosol] + Phosphatidylglycerol (dihexadecanoyl, n-C16:0) [cytosol] => ADP [cytosol] + H+ [cytosol] + Phosphatidylglycerol (dihexadecanoyl, n-C16:0) [periplasm] + Phosphate [cytosol]. Phosphatidylglycerol transport via ABC system (n-C16:0, periplasm), encoded by WP_056421816.1 or WP_056427730.1 or WP_162233304.1.
- ATP [cytosol] + H_2O [cytosol] + Phosphatidylglycerophosphate (didodecanoyl, n-C12:0) [cytosol] => ADP [cytosol] + H+ [cytosol] + Phosphatidylglycerophosphate (didodecanoyl, n-C12:0) [periplasm] + Phosphate [cytosol]. Phosphatidylglycerophosphate transport via ABC system (n-C12:0, periplasm), encoded by WP_056421816.1 or WP_056427730.1 or WP_162233304.1.
- ATP [cytosol] + H_2O [cytosol] + Phosphatidylglycerophosphate (ditetradecanoyl, n-C14:0) [cytosol] => ADP [cytosol] + H+ [cytosol] + Phosphatidylglycerophosphate (ditetradecanoyl, n-C14:0) [periplasm] + Phosphate [cytosol]. Phosphatidylglycerophosphate transport via ABC system (n-C14:0, periplasm), encoded by WP_056421816.1 or WP_056427730.1 or WP_162233304.1.
- H_2O + Phosphatidylglycerophosphate (ditetradecanoyl, n-C14:0) => Phosphatidylglycerol (ditetradecanoyl, n-C14:0) + Phosphate in the periplasm. Phosphatidylglycerol phosphate phosphatase (periplasm, n-C14:0), no gene assigned.
- ATP [cytosol] + H_2O [cytosol] + Phosphatidylglycerophosphate (ditetradec-7-enoyl, n-C14:1) [cytosol] => ADP [cytosol] + H+ [cytosol] + Phosphatidylglycerophosphate (ditetradec-7-enoyl, n-C14:1) [periplasm] + Phosphate [cytosol]. Phosphatidylglycerophosphate transport via ABC system (n-C14:1, periplasm), encoded by WP_056421816.1 or WP_056427730.1 or WP_162233304.1.
- H_2O + Phosphatidylglycerophosphate (ditetradec-7-enoyl, n-C14:1) => Phosphatidylglycerol (ditetradec-7-enoyl, n-C14:1) + Phosphate in the periplasm. Phosphatidylglycerol phosphate phosphatase (periplasm, n-C14:1), no gene assigned.
- ATP [cytosol] + H_2O [cytosol] + Phosphatidylglycerophosphate (dihexadecanoyl, n-C16:0) [cytosol] => ADP [cytosol] + H+ [cytosol] + Phosphatidylglycerophosphate (dihexadecanoyl, n-C16:0) [periplasm] + Phosphate [cytosol]. Phosphatidylglycerophosphate transport via ABC system (n-C16:0, periplasm), encoded by WP_056421816.1 or WP_056427730.1 or WP_162233304.1.
- ATP [cytosol] + H_2O [cytosol] + Phosphatidylglycerophosphate (dihexadec-9-enoyl, n-C16:1) [cytosol] => ADP [cytosol] + H+ [cytosol] + Phosphatidylglycerophosphate (dihexadec-9-enoyl, n-C16:1) [periplasm] + Phosphate [cytosol]. Phosphatidylglycerophosphate transport via ABC system (n-C16:1, periplasm), encoded by WP_056421816.1 or WP_056427730.1 or WP_162233304.1.
- ATP [cytosol] + H_2O [cytosol] + Phosphatidylglycerophosphate (dioctadecanoyl, n-C18:0) [cytosol] => ADP [cytosol] + H+ [cytosol] + Phosphatidylglycerophosphate (dioctadecanoyl, n-C18:0) [periplasm] + Phosphate [cytosol]. Phosphatidylglycerophosphate transport via ABC system (n-C18:0, periplasm), encoded by WP_056421816.1 or WP_056427730.1 or WP_162233304.1.
- ATP [cytosol] + H_2O [cytosol] + Phosphatidylglycerophosphate (dioctadec-11-enoyl, n-C18:1) [cytosol] => ADP [cytosol] + H+ [cytosol] + Phosphatidylglycerophosphate (dioctadec-11-enoyl, n-C18:1) [periplasm] + Phosphate [cytosol]. Phosphatidylglycerophosphate transport via ABC system (n-C18:1, periplasm), encoded by WP_056421816.1 or WP_056427730.1 or WP_162233304.1.
- ATP [cytosol] + H_2O [cytosol] + Protoheme [periplasm] => ADP [cytosol] + H+ [cytosol] + Protoheme [cytosol] + Phosphate [cytosol]. Protoheme transport via ABC system  periplasm to cytosol, encoded by WP_056425159.1 and WP_056425162.1.
- ATP [cytosol] + H_2O [cytosol] + Protoheme [cytosol] => ADP [cytosol] + H+ [cytosol] + Protoheme [periplasm] + Phosphate [cytosol]. Protoheme transport via ABC system (periplasm) (EC 3.6.3.41), encoded by WP_056421735.1 or (WP_056421735.1 and WP_082441815.1) or (WP_056425592.1 and WP_082441815.1) or (WP_056421735.1 and WP_056425592.1 and WP_082441815.1) or (WP_056425589.1 and WP_056425592.1 and WP_082441815.1).
- Flavin adenine dinucleotide oxidized + H_2O + 2 H+ + D-phenylalanine => Flavin adenine dinucleotide reduced + Ammonium + Phenylpyruvate in the cytosol. D Amino acid dehydrogenase  phe D, encoded by WP_056423329.1.
- ATP [cytosol] + H_2O [cytosol] + Phosphate [periplasm] => ADP [cytosol] + H+ [cytosol] + 2 Phosphate [cytosol]. Phosphate transport via ABC system (uptake, periplasm) (EC 3.6.3.27), encoded by WP_056423694.1 or (WP_056423694.1 and WP_235524002.1).
- H_2O + Phosphatidyl 1D myo inositol => 1,2-Diacyl-sn-glycerol (dihexadecanoyl, n-C16:0) + H+ + 1D-myo-Inositol 1-phosphate in the cytosol. PLCD, no gene assigned.
- ATP [cytosol] + H_2O [cytosol] + Diphosphate [extracellular space] => ADP [cytosol] + H+ [cytosol] + Phosphate [cytosol] + Diphosphate [cytosol]. Diphosphate transport in via ABC system, encoded by WP_056423694.1.
- ATP [cytosol] + H_2O [cytosol] + L-Prolinylglycine [periplasm] => ADP [cytosol] + H+ [cytosol] + Phosphate [cytosol] + L-Prolinylglycine [cytosol]. L-Prolinylglycine (Pro-Gly) transport via ABC system (periplasm), no gene assigned.
- H_2O + Alpha-D-Ribose 5-phosphate => Phosphate + D-Ribose in the cytosol. Ribose 5-phosphate phosphatase, encoded by WP_056426392.1 or WP_056427153.1.
- 3 Hydroxyphenyldecanoyl CoA <=> H_2O + Phenyl deca 2 enoyl CoA in the cytosol. 3 hydroxyacyl Coa dehydratase   3R  3 hydroxyphenyldecanoyl CoA, encoded by WP_056422082.1.
- 3 Hydroxyphenylnonanoyl CoA <=> H_2O + Phenyl nona 2 enoyl CoA in the cytosol. 3 hydroxyacyl Coa dehydratase   3R  3 hydroxyphenylnonanoyl CoA, encoded by WP_056422082.1.
- 3 Hydroxyphenyloctanoyl CoA <=> H_2O + Phenyl octa 2 enoyl CoA in the cytosol. 3 hydroxyacyl Coa dehydratase   3R  3 hydroxyphenyloctanoyl CoA, encoded by WP_056422082.1.
- 3 Hydroxyphenylheptanoyl CoA <=> H_2O + Phenyl hepta 2 enoyl CoA in the cytosol. 3 hydroxyacyl Coa dehydratase   3R  3 hydroxyphenylheptanoyl CoA, encoded by WP_056422082.1.